Entner-Doudoroff shunt in an organism or community that the file does not name
Subsystem of GCA_029023785.1 (dienerlab/2026_strain_course), a genome-scale metabolic model of an organism or community that the file does not name. It holds 3 reactions and 1 gene.

reaction | equation | compartment | EC | gene rule | PMID
rxn00783_c0: 2-dehydro-3-deoxy-D-galactonate-6-phosphate D-glyceraldehyde-3-phosphate-lyase (pyruvate-forming) | 2-Dehydro-3-deoxy-D-galactonate 6-phosphate <=> Pyruvate + Glyceraldehyde3-phosphate | cytosol | 4.1.2.55, 4.1.2.14 | - | -
rxn03884_c0: 2-dehydro-3-deoxy-D-gluconate-6-phosphate D-glyceraldehyde-3-phosphate-lyase | 2-Keto-3-deoxy-6-phosphogluconate <=> Pyruvate + Glyceraldehyde3-phosphate | cytosol | 4.1.2.55, 4.1.2.14 | - | -
rxn15044_c0: D-4-Hydroxy-2-oxoglutarate glyoxylate-lyase | (2R)-2-hydroxy-4-oxopentanedioate <=> Pyruvate + Glyoxalate | cytosol | 4.1.1.112 | CP118955_1_1426 | -